One subsystem of filtered-Reactions.tbl (DriesClose/Validation-PaRMMoSaHN), a genome-scale metabolic model of an organism or community that the file does not name: 3 reactions and 1 gene.

1. 5,6-Dihydrouracil:NADP+ oxidoreductase, EC 1.3.1.2
   NADP + Hydrouracil <-> H+ + NADPH + Uracil  (cytosol)
   Genes: MAHDIM_07320
   KEGG R00978; MetaNetX MNXR97814

2. 5,6-Dihydrothymine:NADP+ oxidoreductase, EC 1.3.1.2
   NADP + Dihydrothymine <-> H+ + NADPH + Thymine  (cytosol)
   Genes: MAHDIM_07320
   MetaNetX MNXR97815

3. 5,6-dihydro-5-fluorouracil:NADP+ 5-oxidoreductase, EC 1.3.1.2
   H+ + NADPH + 5-FU <-> NADP + 5-Fluorodihydrouracil  (cytosol)
   Genes: MAHDIM_07320
   KEGG R08226; MetaNetX MNXR95070

Subsystem: uracil degradation I (reductive)